One subsystem of AGORA2 Escherichia coli KTE189, a genome-scale metabolic model of Escherichia coli KTE189, version 2.01: 204 reactions and 80 genes (part 1 of 2).

reaction | equation | compartment | EC | gene rule | PMID
2-Acyl-1-(1-alkenyl)-sn-glycero-3-phosphate hydrolase | 2-Acyl-1-(1-Alkenyl)-Sn-Glycero-3-Phosphate + H2O <=> 1-Alkenyl-2-acylglycerol + 2 H+ + phosphate | cytosol | - | WP_001535405.1 | -
CDPcholine:1-alkenyl-2-acylglycerol cholinephosphotransferase | 1-Alkenyl-2-acylglycerol + CDPcholine <=> Choline plasmalogen + CMP + H+ | cytosol | - | WP_001296197.1 | -
Acetyl-CoA:1-alkyl-sn-glycero-3-phosphate 2-O-acetyltransferase | 1-alkyl-sn-glycerol 3-phosphate(1-) + Acetyl-CoA + H+ <=> 2-Acetyl-1-alkyl-sn-glycero-3-phosphate + CoA | cytosol | - | WP_000989442.1 or A13O_RS10595 | -
14-methyl-hexa-decanoyl-ACP[acyl-carrier-protein] transferase | 14-methyl-hexa-decanoyl-ACP + CoA <=> acyl carrier protein + fa12coa,Anteiso-C17:0 CoA Anteisoheptadecanoyl-CoA | cytosol | 2.3.1.180 | A13O_RS09220 or A13O_RS13520 | -
2-methylbutanoyl-CoA[acyl-carrier-protein] transferase | 2-methylbutanoyl-CoA(4-) + acyl carrier protein <=> 2-methylbutanoyl-ACP,2-methylbutyryl-ACP + CoA | cytosol | 2.3.1.180 | A13O_RS13520 or A13O_RS09220 | -
12-methyl-tetra-decanoyl-ACP[acyl-carrier-protein] transferase | 12-methyl-tetra-decanoyl-ACP + CoA <=> acyl carrier protein + fa4coa,Anteiso-C15:0 CoA Anteisopentadecanoyl-CoA | cytosol | 2.3.1.180 | A13O_RS09220 or A13O_RS13520 | -
2-methylpropionyl-CoA[acyl-carrier-protein] transferase | acyl carrier protein + isobutyryl-CoA(4-) <=> 2-methylpropionyl-ACP,isobutyryl-ACP + CoA | cytosol | 2.3.1.180 | A13O_RS13520 or A13O_RS09220 | -
14-methyl-pentadecanoyl-ACP[acyl-carrier-protein] transferase | 14-methyl-pentadecanoyl-ACP + CoA <=> acyl carrier protein + fa6coa,Iso-C16:0 CoA Isohexadecanoyl-CoA | cytosol | 2.3.1.180 | A13O_RS13520 or A13O_RS09220 | -
15-methyl-hexa-decanoyl-ACP[acyl-carrier-protein] transferase | 15-methyl-hexa-decanoyl-ACP + CoA <=> acyl carrier protein + fa11coa, Iso-C17:0 CoA Isoheptadecanoyl-CoA | cytosol | 2.3.1.180 | A13O_RS13520 or A13O_RS09220 | -
13-methyl-tetra-decanoyl-ACP[acyl-carrier-protein] transferase | 13-methyl-tetra-decanoyl-ACP + CoA <=> acyl carrier protein + fa3coa,Iso-C15:0 CoA Isopentadecanoyl-CoA | cytosol | 2.3.1.180 | A13O_RS09220 or A13O_RS13520 | -
12-methyl-tridecanoyl-ACP[acyl-carrier-protein] transferase | 12-methyl-tridecanoyl-ACP + CoA <=> acyl carrier protein + fa1coa,Iso-C14:0 CoA Isotetradecanoyl-CoA | cytosol | 2.3.1.180 | A13O_RS09220 or A13O_RS13520 | -
3-methylbutanoyl-CoA[acyl-carrier-protein] transferase | acyl carrier protein + Isovaleryl-CoA <=> 3-methylbutanoyl-ACP,isovaleryl-ACP + CoA | cytosol | 2.3.1.180 | A13O_RS13520 or A13O_RS09220 | -
hexadecanoyl-ACP[acyl-carrier-protein] transferase | CoA + Palmitoyl-ACP (n-C16:0ACP) <=> acyl carrier protein + Palmitoyl-CoA (n-C16:0CoA) | cytosol | 2.3.1.180 | A13O_RS09220 or A13O_RS13520 | -
stearyl-ACP[acyl-carrier-protein] transferase | CoA + Octadecanoyl-ACP (n-C18:0ACP) <=> acyl carrier protein + Stearoyl-CoA (n-C18:0CoA) | cytosol | 2.3.1.180 | A13O_RS13520 or A13O_RS09220 | -
tetradecanoyl-ACP[acyl-carrier-protein] transferase | CoA + Myristoyl-ACP (n-C14:0ACP) <=> acyl carrier protein + Tetradecanoyl-CoA (n-C14:0CoA) | cytosol | 2.3.1.180 | A13O_RS13520 or A13O_RS09220 | -
myristoyl-1-acylglycerol-3-phosphate O-acyltransferase | 1-tetradecanoyl-sn-glycerol 3-phosphate + Tetradecanoyl-CoA (n-C14:0CoA) => CoA + 1,2-ditetradecanoyl-sn-glycerol 3-phosphate | cytosol | 2.3.1.51 | A13O_RS03905 or WP_001443202.1 or WP_000965712.1 | -
CDP-diacylglycerol synthetase (n-C14:0) | CTP + H+ + 1,2-ditetradecanoyl-sn-glycerol 3-phosphate => CDP-1,2-ditetradecanoylglycerol + Diphosphate | cytosol | 2.7.7.41 | WP_000922441.1 or A13O_RS11965 or A13O_RS21930 | -
CDP-Diacylglycerol pyrophostatase (n-C14:0) | CDP-1,2-ditetradecanoylglycerol + H2O => CMP + 2 H+ + 1,2-ditetradecanoyl-sn-glycerol 3-phosphate | cytosol | 3.6.1.26 | WP_001298413.1 or A13O_RS20680 | -
Phosphatidylglycerol synthase (n-C14:0) | CDP-1,2-ditetradecanoylglycerol + Glycerol 3-phosphate => CMP + H+ + Phosphatidylglycerophosphate (ditetradecanoyl, n-C14:0) | cytosol | 2.7.8.5 | WP_001160187.1 or A13O_RS11970 or A13O_RS09825 | -
phosphatidylglycerol phosphate phosphatase (n-C14:0) | H2O + Phosphatidylglycerophosphate (ditetradecanoyl, n-C14:0) => Phosphatidylglycerol (ditetradecanoyl, n-C14:0) + phosphate | cytosol | 3.1.3.27 | (WP_000154049.1 or A13O_RS17505) or (A13O_RS12350 or WP_001256553.1) | -
myristoyl-cardiolipin synthase | 2 Phosphatidylglycerol (ditetradecanoyl, n-C14:0) <=> cardiolipin (tetratetradecanoyl, n-C14:0) + Glycerol | cytosol | 2.7.8.- | A13O_RS15665 or A13O_RS12495 | -
palmitoyl-cardiolipin synthase | 2 Phosphatidylglycerol (dihexadecanoyl, n-C16:0) <=> cardiolipin (tetrahexadecanoyl, n-C16:0) + Glycerol | cytosol | 2.7.8.- | A13O_RS15665 or A13O_RS12495 | -
stearoyl-cardiolipin synthase | 2 Phosphatidylglycerol (dioctadecanoyl, n-C18:0) <=> cardiolipin (tetraoctadecanoyl, n-C18:0) + Glycerol | cytosol | 2.7.8.- | A13O_RS15665 or A13O_RS12495 | -
anteisopentadecanoyl-cardiolipin synthase | 2 Phosphatidylglycerol (12-methyl-tetradecanoyl, anteiso-C15) <=> cardiolipin (12-methyl-tetradecanoyl, anteiso-C15) + Glycerol | cytosol | 2.7.8.- | A13O_RS15665 or A13O_RS12495 | -
anteisoheptadecanoyl-cardiolipin synthase | 2 Phosphatidylglycerol (14-methyl-hexadecanoyl, anteiso-C17) <=> cardiolipin (14-methyl-hexadecanoyl, anteiso-C17) + Glycerol | cytosol | 2.7.8.- | A13O_RS15665 or A13O_RS12495 | -
isotetradecanoyl-cardiolipin synthase | 2 Phosphatidylglycerol (12-methyltridecanoyl, iso-C14) <=> cardiolipin (12-methyl-tridecanoyl, iso-C14) + Glycerol | cytosol | 2.7.8.- | A13O_RS15665 or A13O_RS12495 | -
isopentadecanoyl-cardiolipin synthase | 2 Phosphatidylglycerol (13-methyltetradecanoyl, iso-C15) <=> cardiolipin (13-methyl-tetradecanoyl, iso-C15) + Glycerol | cytosol | 2.7.8.- | A13O_RS15665 or A13O_RS12495 | -
isohexadecanoyl-cardiolipin synthase | 2 Phosphatidylglycerol (14-methylpentadecanoyl, iso-C16) <=> cardiolipin (14-methyl-pentadecanoyl, iso-C16) + Glycerol | cytosol | 2.7.8.- | A13O_RS12495 or A13O_RS15665 | -
isoheptadecanoyl-cardiolipin synthase | 2 Phosphatidylglycerol (15-methyl-hexadecanoyl, iso-C17) <=> cardiolipin (15-methyl-hexadecanoyl, iso-C17) + Glycerol | cytosol | 2.7.8.- | A13O_RS15665 or A13O_RS12495 | -
Glycerol dehydrogenase | Glycerol + NAD+ => glycerone + H+ + NADH | cytosol | 1.1.1.6 | (WP_000374009.1 or A13O_RS16480 or A13O_RS20520) or (A13O_RS20520 or A13O_RS16480 or WP_000374009.1) | -
Glycerol Kinase | ATP + Glycerol => ADP + Glycerol 3-phosphate + H+ | cytosol | 2.7.1.30 | A13O_RS20640 or WP_000136804.1 | -
glycerol-3-phosphate acyltransferase (C12:0) | Dodecanoyl-ACP (n-C12:0ACP) + Glycerol 3-phosphate => 1-acyl-sn-glycerol 3-phosphate(2-) + acyl carrier protein | cytosol | 2.3.1.15 | (WP_001272796.1 or A13O_RS19995) or (A13O_RS03660 and A13O_RS13530) | -
1-tetradecanoyl-sn-glycerol 3-phosphate O-acyltransferase (n-C12:0) | 1-acyl-sn-glycerol 3-phosphate(2-) + Dodecanoyl-ACP (n-C12:0ACP) => acyl carrier protein + 1,2-didodecanoyl-sn-glycerol 3-phosphate | cytosol | 2.3.1.51 | A13O_RS03905 or WP_001443202.1 or WP_000965712.1 | -
CDP-diacylglycerol synthetase (n-C12:0) | CTP + H+ + 1,2-didodecanoyl-sn-glycerol 3-phosphate => CDP-1,2-didodecanoylglycerol + Diphosphate | cytosol | 2.7.7.41 | WP_000922441.1 or A13O_RS11965 or A13O_RS21930 | -
CDP-Diacylglycerol pyrophostatase (n-C12:0) | CDP-1,2-didodecanoylglycerol + H2O => CMP + 2 H+ + 1,2-didodecanoyl-sn-glycerol 3-phosphate | cytosol | 3.6.1.26 | WP_001298413.1 or A13O_RS20680 | -
Phosphatidylglycerol synthase (n-C12:0) | CDP-1,2-didodecanoylglycerol + Glycerol 3-phosphate => CMP + H+ + Phosphatidylglycerophosphate (didodecanoyl, n-C12:0) | cytosol | 2.7.8.5 | A13O_RS11970 or A13O_RS09825 or WP_001160187.1 | -
phosphatidylglycerol phosphate phosphatase (n-C14:0) | H2O + Phosphatidylglycerophosphate (didodecanoyl, n-C12:0) => Phosphatidylglycerol (didodecanoyl, n-C12:0) + phosphate | cytosol | 3.1.3.27 | (A13O_RS17505 or WP_000154049.1) or (A13O_RS12350 or WP_001256553.1) | -
Phosphatidylserine syntase (n-C12:0) | CDP-1,2-didodecanoylglycerol + L-serine => CMP + H+ + phosphatidylserine (didodecanoyl, n-C12:0) | cytosol | 2.7.8.8 | A13O_RS06220 | -
Phosphatidylserine decarboxylase (n-C12:0) | H+ + phosphatidylserine (didodecanoyl, n-C12:0) => CO2 + phosphatidylethanolamine (didodecanoyl, n-C12:0) | cytosol | 4.1.1.65 | A13O_RS19305 | -
Lysophospholipase L1 (2-acylglycerophosphotidate, n-C12:0) | 1-acyl-sn-glycerol 3-phosphate(2-) + H2O => laurate + Glycerol 3-phosphate + H+ | cytosol | 3.1.1.5 | WP_000487654.1 or A13O_RS21470 | -
glycerol-3-phosphate acyltransferase (C14:0) | Glycerol 3-phosphate + Myristoyl-ACP (n-C14:0ACP) => 1-tetradecanoyl-sn-glycerol 3-phosphate + acyl carrier protein | cytosol | 2.3.1.15 | (WP_001272796.1 or A13O_RS19995) or (A13O_RS13530 and A13O_RS03660) | -
1-tetradecanoyl-sn-glycerol 3-phosphate O-acyltransferase (n-C14:0) | 1-tetradecanoyl-sn-glycerol 3-phosphate + Myristoyl-ACP (n-C14:0ACP) => acyl carrier protein + 1,2-ditetradecanoyl-sn-glycerol 3-phosphate | cytosol | 2.3.1.51 | A13O_RS03905 or WP_001443202.1 or WP_000965712.1 | -
Lysophospholipase L1 (2-acylglycerophosphotidate, n-C14:0) | 1-tetradecanoyl-sn-glycerol 3-phosphate + H2O => Glycerol 3-phosphate + H+ + tetradecanoate (n-C14:0) | cytosol | 3.1.1.5 | A13O_RS21470 or WP_000487654.1 | -
glycerol-3-phosphate acyltransferase (C14:1) | Glycerol 3-phosphate + cis-tetradec-7-enoyl-[acyl-carrier protein] (n-C14:1) => 1-tetradec-7-enoyl-sn-glycerol 3-phosphate + acyl carrier protein | cytosol | 2.3.1.15 | (WP_001272796.1 or A13O_RS19995) or (A13O_RS03660 and A13O_RS13530) | -
1-tetradec-7-enoyl-sn-glycerol 3-phosphate O-acyltransferase (n-C14:1) | 1-tetradec-7-enoyl-sn-glycerol 3-phosphate + cis-tetradec-7-enoyl-[acyl-carrier protein] (n-C14:1) => acyl carrier protein + 1,2-ditetradec-7-enoyl-sn-glycerol 3-phosphate | cytosol | 2.3.1.51 | A13O_RS03905 or WP_001443202.1 or WP_000965712.1 | -
CDP-diacylglycerol synthetase (n-C14:1) | CTP + H+ + 1,2-ditetradec-7-enoyl-sn-glycerol 3-phosphate => CDP-1,2-ditetradec-7-enoylglycerol + Diphosphate | cytosol | 2.7.7.41 | A13O_RS21930 or A13O_RS11965 or WP_000922441.1 | -
CDP-Diacylglycerol pyrophostatase (n-C14:1) | CDP-1,2-ditetradec-7-enoylglycerol + H2O => CMP + 2 H+ + 1,2-ditetradec-7-enoyl-sn-glycerol 3-phosphate | cytosol | 3.6.1.26 | WP_001298413.1 or A13O_RS20680 | -
Phosphatidylglycerol synthase (n-C14:1) | CDP-1,2-ditetradec-7-enoylglycerol + Glycerol 3-phosphate => CMP + H+ + Phosphatidylglycerophosphate (ditetradec-7-enoyl, n-C14:1) | cytosol | 2.7.8.5 | WP_001160187.1 or A13O_RS11970 or A13O_RS09825 | -
phosphatidylglycerol phosphate phosphatase (n-C14:1) | H2O + Phosphatidylglycerophosphate (ditetradec-7-enoyl, n-C14:1) => Phosphatidylglycerol (ditetradec-7-enoyl, n-C14:1) + phosphate | cytosol | 3.1.3.27 | (A13O_RS17505 or WP_000154049.1) or (A13O_RS12350 or WP_001256553.1) | -
Phosphatidylserine syntase (n-C14:1) | CDP-1,2-ditetradec-7-enoylglycerol + L-serine => CMP + H+ + phosphatidylserine (ditetradec-7-enoyl, n-C14:1) | cytosol | 2.7.8.8 | A13O_RS06220 | -
Phosphatidylserine decarboxylase (n-C14:1) | H+ + phosphatidylserine (ditetradec-7-enoyl, n-C14:1) => CO2 + phosphatidylethanolamine (ditetradec-7-enoyl, n-C14:1) | cytosol | 4.1.1.65 | A13O_RS19305 | -
Lysophospholipase L1 (2-acylglycerophosphotidate, n-C14:1) | 1-tetradec-7-enoyl-sn-glycerol 3-phosphate + H2O => Glycerol 3-phosphate + H+ + tetradecenoate (n-C14:1) | cytosol | 3.1.1.5 | WP_000487654.1 or A13O_RS21470 | -
glycerol-3-phosphate acyltransferase (C16:0) | Glycerol 3-phosphate + Palmitoyl-ACP (n-C16:0ACP) => 1-hexadecanoyl-sn-glycerol 3-phosphate + acyl carrier protein | cytosol | 2.3.1.15 | (WP_001272796.1 or A13O_RS19995) or (A13O_RS03660 and A13O_RS13530) | -
palmitoyl-1-acylglycerol-3-phosphate O-acyltransferase | 1-hexadecanoyl-sn-glycerol 3-phosphate + Palmitoyl-CoA (n-C16:0CoA) => CoA + 1,2-dihexadecanoyl-sn-glycerol 3-phosphate | cytosol | 2.3.1.51 | WP_000965712.1 or WP_001443202.1 or A13O_RS03905 | -
CDP-diacylglycerol synthetase (n-C16:0) | CTP + H+ + 1,2-dihexadecanoyl-sn-glycerol 3-phosphate => CDP-1,2-dihexadecanoylglycerol + Diphosphate | cytosol | 2.7.7.41 | A13O_RS21930 or A13O_RS11965 or WP_000922441.1 | -
CDP-Diacylglycerol pyrophostatase (n-C16:0) | CDP-1,2-dihexadecanoylglycerol + H2O => CMP + 2 H+ + 1,2-dihexadecanoyl-sn-glycerol 3-phosphate | cytosol | 3.6.1.26 | A13O_RS20680 or WP_001298413.1 | -
Phosphatidylglycerol synthase (n-C16:0) | CDP-1,2-dihexadecanoylglycerol + Glycerol 3-phosphate => CMP + H+ + Phosphatidylglycerophosphate (dihexadecanoyl, n-C16:0) | cytosol | 2.7.8.5 | A13O_RS11970 or A13O_RS09825 or WP_001160187.1 | -
phosphatidylglycerol phosphate phosphatase (n-C16:0) | H2O + Phosphatidylglycerophosphate (dihexadecanoyl, n-C16:0) => Phosphatidylglycerol (dihexadecanoyl, n-C16:0) + phosphate | cytosol | 3.1.3.27 | (A13O_RS17505 or WP_000154049.1) or (WP_001256553.1 or A13O_RS12350) | -
Phosphatidylserine syntase (n-C16:0) | CDP-1,2-dihexadecanoylglycerol + L-serine => CMP + H+ + phosphatidylserine (dihexadecanoyl, n-C16:0) | cytosol | 2.7.8.8 | A13O_RS06220 | -
Phosphatidylserine decarboxylase (n-C16:0) | H+ + phosphatidylserine (dihexadecanoyl, n-C16:0) => CO2 + phosphatidylethanolamine (dihexadecanoyl, n-C16:0) | cytosol | 4.1.1.65 | A13O_RS19305 | -
1-hexadecanoyl-sn-glycerol 3-phosphate O-acyltransferase (n-C16:0) | 1-hexadecanoyl-sn-glycerol 3-phosphate + Palmitoyl-ACP (n-C16:0ACP) => acyl carrier protein + 1,2-dihexadecanoyl-sn-glycerol 3-phosphate | cytosol | 2.3.1.51 | A13O_RS03905 or WP_001443202.1 or WP_000965712.1 | -
Lysophospholipase L1 (2-acylglycerophosphotidate, n-C16:0) | 1-hexadecanoyl-sn-glycerol 3-phosphate + H2O => Glycerol 3-phosphate + H+ + Hexadecanoate (n-C16:0) | cytosol | 3.1.1.5 | WP_000487654.1 or A13O_RS21470 | -
glycerol-3-phosphate acyltransferase (C16:1) | Glycerol 3-phosphate + cis-hexadec-9-enoyl-[acyl-carrier protein] (n-C16:1) => 1-hexadec-9-enoyl-sn-glycerol 3-phosphate + acyl carrier protein | cytosol | 2.3.1.15 | (A13O_RS19995 or WP_001272796.1) or (A13O_RS13530 and A13O_RS03660) | -
1-hexadec-7-enoyl-sn-glycerol 3-phosphate O-acyltransferase (n-C16:1) | 1-hexadec-9-enoyl-sn-glycerol 3-phosphate + cis-hexadec-9-enoyl-[acyl-carrier protein] (n-C16:1) => acyl carrier protein + 1,2-dihexadec-9-enoyl-sn-glycerol 3-phosphate | cytosol | 2.3.1.51 | WP_000965712.1 or WP_001443202.1 or A13O_RS03905 | -
CDP-diacylglycerol synthetase (n-C16:1) | CTP + H+ + 1,2-dihexadec-9-enoyl-sn-glycerol 3-phosphate => CDP-1,2-dihexadec-9-enoylglycerol + Diphosphate | cytosol | 2.7.7.41 | A13O_RS21930 or A13O_RS11965 or WP_000922441.1 | -
CDP-Diacylglycerol pyrophostatase (n-C16:1) | CDP-1,2-dihexadec-9-enoylglycerol + H2O => CMP + 2 H+ + 1,2-dihexadec-9-enoyl-sn-glycerol 3-phosphate | cytosol | 3.6.1.26 | A13O_RS20680 or WP_001298413.1 | -
Phosphatidylglycerol synthase (n-C16:1) | CDP-1,2-dihexadec-9-enoylglycerol + Glycerol 3-phosphate => CMP + H+ + Phosphatidylglycerophosphate (dihexadec-9-enoyl, n-C16:1) | cytosol | 2.7.8.5 | WP_001160187.1 or A13O_RS11970 or A13O_RS09825 | -
phosphatidylglycerol phosphate phosphatase (n-C16:1) | H2O + Phosphatidylglycerophosphate (dihexadec-9-enoyl, n-C16:1) => Phosphatidylglycerol (dihexadec-9-enoyl, n-C16:1) + phosphate | cytosol | 3.1.3.27 | (A13O_RS17505 or WP_000154049.1) or (WP_001256553.1 or A13O_RS12350) | -
Phosphatidylserine syntase (n-C16:1) | CDP-1,2-dihexadec-9-enoylglycerol + L-serine => CMP + H+ + phosphatidylserine (dihexadec-9-enoyl, n-C16:1) | cytosol | 2.7.8.8 | A13O_RS06220 | -
Phosphatidylserine decarboxylase (n-C16:1) | H+ + phosphatidylserine (dihexadec-9-enoyl, n-C16:1) => CO2 + phosphatidylethanolamine (dihexadec-9enoyl, n-C16:1) | cytosol | 4.1.1.65 | A13O_RS19305 | -
Lysophospholipase L1 (2-acylglycerophosphotidate, n-C16:1) | 1-hexadec-9-enoyl-sn-glycerol 3-phosphate + H2O => Glycerol 3-phosphate + H+ + Hexadecenoate (n-C16:1) | cytosol | 3.1.1.5 | WP_000487654.1 or A13O_RS21470 | -
glycerol-3-phosphate acyltransferase (C18:0) | Glycerol 3-phosphate + Octadecanoyl-ACP (n-C18:0ACP) => 1-octadecanoyl-sn-glycerol 3-phosphate + acyl carrier protein | cytosol | 2.3.1.15 | (WP_001272796.1 or A13O_RS19995) or (A13O_RS03660 and A13O_RS13530) | -
stearoyl-1-acylglycerol-3-phosphate O-acyltransferase | 1-octadecanoyl-sn-glycerol 3-phosphate + Stearoyl-CoA (n-C18:0CoA) => CoA + 1,2-dioctadecanoyl-sn-glycerol 3-phosphate | cytosol | 2.3.1.51 | A13O_RS03905 or WP_001443202.1 or WP_000965712.1 | -
CDP-diacylglycerol synthetase (n-C18:0) | CTP + H+ + 1,2-dioctadecanoyl-sn-glycerol 3-phosphate => CDP-1,2-dioctadecanoylglycerol + Diphosphate | cytosol | 2.7.7.41 | A13O_RS11965 or A13O_RS21930 or WP_000922441.1 | -
CDP-Diacylglycerol pyrophostatase (n-C18:0) | CDP-1,2-dioctadecanoylglycerol + H2O => CMP + 2 H+ + 1,2-dioctadecanoyl-sn-glycerol 3-phosphate | cytosol | 3.6.1.26 | WP_001298413.1 or A13O_RS20680 | -
Phosphatidylglycerol synthase (n-C18:0) | CDP-1,2-dioctadecanoylglycerol + Glycerol 3-phosphate => CMP + H+ + Phosphatidylglycerophosphate (dioctadecanoyl, n-C18:0) | cytosol | 2.7.8.5 | WP_001160187.1 or A13O_RS11970 or A13O_RS09825 | -
phosphatidylglycerol phosphate phosphatase (n-C18:0) | H2O + Phosphatidylglycerophosphate (dioctadecanoyl, n-C18:0) => Phosphatidylglycerol (dioctadecanoyl, n-C18:0) + phosphate | cytosol | 3.1.3.27 | (WP_000154049.1 or A13O_RS17505) or (A13O_RS12350 or WP_001256553.1) | -
Phosphatidylserine syntase (n-C18:0) | CDP-1,2-dioctadecanoylglycerol + L-serine => CMP + H+ + phosphatidylserine (dioctadecanoyl, n-C18:0) | cytosol | 2.7.8.8 | A13O_RS06220 | -
Phosphatidylserine decarboxylase (n-C18:0) | H+ + phosphatidylserine (dioctadecanoyl, n-C18:0) => CO2 + phosphatidylethanolamine (dioctadecanoyl, n-C18:0) | cytosol | 4.1.1.65 | A13O_RS19305 | -
1-octadecanoyl-sn-glycerol 3-phosphate O-acyltransferase (n-C18:0) | 1-octadecanoyl-sn-glycerol 3-phosphate + Octadecanoyl-ACP (n-C18:0ACP) => acyl carrier protein + 1,2-dioctadecanoyl-sn-glycerol 3-phosphate | cytosol | 2.3.1.51 | WP_001443202.1 or WP_000965712.1 or A13O_RS03905 | -
Lysophospholipase L1 (2-acylglycerophosphotidate, n-C18:0) | 1-octadecanoyl-sn-glycerol 3-phosphate + H2O => Glycerol 3-phosphate + H+ + octadecanoate (n-C18:0) | cytosol | 3.1.1.5 | A13O_RS21470 or WP_000487654.1 | -
glycerol-3-phosphate acyltransferase (C18:1) | Glycerol 3-phosphate + cis-octadec-11-enoyl-[acyl-carrier protein] (n-C18:1) => 1-octadec-11-enoyl-sn-glycerol 3-phosphate + acyl carrier protein | cytosol | 2.3.1.15 | (A13O_RS19995 or WP_001272796.1) or (A13O_RS13530 and A13O_RS03660) | -
1-octadec-7-enoyl-sn-glycerol 3-phosphate O-acyltransferase (n-C18:1) | 1-octadec-11-enoyl-sn-glycerol 3-phosphate + cis-octadec-11-enoyl-[acyl-carrier protein] (n-C18:1) => acyl carrier protein + 1,2-dioctadec-11-enoyl-sn-glycerol 3-phosphate | cytosol | 2.3.1.51 | WP_000965712.1 or WP_001443202.1 or A13O_RS03905 | -
CDP-diacylglycerol synthetase (n-C18:1) | CTP + H+ + 1,2-dioctadec-11-enoyl-sn-glycerol 3-phosphate => CDP-1,2-dioctadec-11-enoylglycerol + Diphosphate | cytosol | 2.7.7.41 | A13O_RS21930 or A13O_RS11965 or WP_000922441.1 | -
CDP-Diacylglycerol pyrophostatase (n-C18:1) | CDP-1,2-dioctadec-11-enoylglycerol + H2O => CMP + 2 H+ + 1,2-dioctadec-11-enoyl-sn-glycerol 3-phosphate | cytosol | 3.6.1.26 | A13O_RS20680 or WP_001298413.1 | -
Phosphatidylglycerol synthase (n-C18:1) | CDP-1,2-dioctadec-11-enoylglycerol + Glycerol 3-phosphate => CMP + H+ + Phosphatidylglycerophosphate (dioctadec-11-enoyl, n-C18:1) | cytosol | 2.7.8.5 | WP_001160187.1 or A13O_RS11970 or A13O_RS09825 | -
phosphatidylglycerol phosphate phosphatase (n-C18:1) | H2O + Phosphatidylglycerophosphate (dioctadec-11-enoyl, n-C18:1) => Phosphatidylglycerol (dioctadec-11-enoyl, n-C18:1) + phosphate | cytosol | 3.1.3.27 | (WP_000154049.1 or A13O_RS17505) or (A13O_RS12350 or WP_001256553.1) | -
Phosphatidylserine syntase (n-C18:1) | CDP-1,2-dioctadec-11-enoylglycerol + L-serine => CMP + H+ + phosphatidylserine (dioctadec-11-enoyl, n-C18:1) | cytosol | 2.7.8.8 | A13O_RS06220 | -
Phosphatidylserine decarboxylase (n-C18:1) | H+ + phosphatidylserine (dioctadec-11-enoyl, n-C18:1) => CO2 + phosphatidylethanolamine (dioctadec-11-enoyl, n-C18:1) | cytosol | 4.1.1.65 | A13O_RS19305 | -
Lysophospholipase L1 (2-acylglycerophosphotidate, n-C18:1) | 1-octadec-11-enoyl-sn-glycerol 3-phosphate + H2O => Glycerol 3-phosphate + H+ + octadecenoate (n-C18:1) | cytosol | 3.1.1.5 | WP_000487654.1 or A13O_RS21470 | -
anteisopentadecanoyl-glycerol-3-phosphate O-acyltransferase | fa4coa,Anteiso-C15:0 CoA Anteisopentadecanoyl-CoA + Glycerol 3-phosphate + H+ => 1-anteisopentadecanoyl-sn-glycerol 3-phosphate (12-methyl-tetradecanoyl, anteiso-C15) + CoA | cytosol | 2.3.1.15 | (A13O_RS19995 or WP_001272796.1) or (A13O_RS13530 and A13O_RS03660) | -
anteisopentadecanoyl-1-acylglycerol-3-phosphate O-acyltransferase | 1-anteisopentadecanoyl-sn-glycerol 3-phosphate (12-methyl-tetradecanoyl, anteiso-C15) + fa4coa,Anteiso-C15:0 CoA Anteisopentadecanoyl-CoA => CoA + H+ + 1,2-dianteisopentadecanoyl-sn-glycerol 3-phosphate (12-methyl-tetradecanoyl, anteiso-C15) | cytosol | 2.3.1.51 | WP_000965712.1 or WP_001443202.1 or A13O_RS03905 | -
anteisopentadecanoyl-phosphatidate cytidylyltransferase | CTP + H+ + 1,2-dianteisopentadecanoyl-sn-glycerol 3-phosphate (12-methyl-tetradecanoyl, anteiso-C15) => CDP-1,2-dianteisopentadecanoylglycerol (12-methyl-tetradecanoyl, anteiso-C15) + Diphosphate | cytosol | 2.7.7.41 | WP_000922441.1 or A13O_RS21930 or A13O_RS11965 | -
anteisopentadecanoyl-CDPdiacylglycerolsn-glycerol-3-phosphate 3-phosphatidyltransferase | CDP-1,2-dianteisopentadecanoylglycerol (12-methyl-tetradecanoyl, anteiso-C15) + Glycerol 3-phosphate => CMP + H+ + Phosphatidylglycerophosphate (12-methyl-tetradecanoyl, anteiso-C15) | cytosol | 2.7.8.5 | WP_001160187.1 or A13O_RS09825 or A13O_RS11970 | -
anteisopentadecanoyl-Phosphatidylglycerophosphate phosphohydrolase | H2O + Phosphatidylglycerophosphate (12-methyl-tetradecanoyl, anteiso-C15) => Phosphatidylglycerol (12-methyl-tetradecanoyl, anteiso-C15) + phosphate | cytosol | 3.1.3.27 | (WP_000154049.1 or A13O_RS17505) or (WP_001256553.1 or A13O_RS12350) | -
anteisopentadecanoyl-CDPdiacylglycerol-serine O-phosphatidyltransferase | CDP-1,2-dianteisopentadecanoylglycerol (12-methyl-tetradecanoyl, anteiso-C15) + L-serine => CMP + H+ + Phosphatidylserine (12-methyl-tetradecanoyl, anteiso-C15) | cytosol | 2.7.8.8 | A13O_RS06220 | -
anteisopentadecanoyl-phosphatidylserine decarboxylase | H+ + Phosphatidylserine (12-methyl-tetradecanoyl, anteiso-C15) => CO2 + Phosphatidylethanolamine (12-methyl-tetradecanoyl, anteiso-C15) | cytosol | 4.1.1.65 | A13O_RS19305 | -
anteisoheptadecanoyl-glycerol-3-phosphate O-acyltransferase | fa12coa,Anteiso-C17:0 CoA Anteisoheptadecanoyl-CoA + Glycerol 3-phosphate => 1-anteisoheptadecanoyl-sn-glycerol 3-phosphate (14-methyl-hexadecanoyl, anteiso-C17) + CoA | cytosol | 2.3.1.15 | (A13O_RS19995 or WP_001272796.1) or (A13O_RS13530 and A13O_RS03660) | -
anteisoheptadecanoyl-1-acylglycerol-3-phosphate O-acyltransferase | 1-anteisoheptadecanoyl-sn-glycerol 3-phosphate (14-methyl-hexadecanoyl, anteiso-C17) + fa12coa,Anteiso-C17:0 CoA Anteisoheptadecanoyl-CoA => CoA + 1,2-dianteisoheptadecanoyl-sn-glycerol 3-phosphate (14-methyl-hexadecanoyl, anteiso-C17) | cytosol | 2.3.1.51 | WP_000965712.1 or WP_001443202.1 or A13O_RS03905 | -
anteisoheptadecanoyl-phosphatidate cytidylyltransferase | CTP + H+ + 1,2-dianteisoheptadecanoyl-sn-glycerol 3-phosphate (14-methyl-hexadecanoyl, anteiso-C17) => CDP-1,2-dianteisoheptadecanoylglycerol (14-methyl-hexadecanoyl, anteiso-C17) + Diphosphate | cytosol | 2.7.7.41 | WP_000922441.1 or A13O_RS11965 or A13O_RS21930 | -
anteisoheptadecanoyl-CDPdiacylglycerolsn-glycerol-3-phosphate 3-phosphatidyltransferase | CDP-1,2-dianteisoheptadecanoylglycerol (14-methyl-hexadecanoyl, anteiso-C17) + Glycerol 3-phosphate => CMP + H+ + Phosphatidylglycerophosphate (14-methyl-hexadecanoyl, anteiso-C17) | cytosol | 2.7.8.5 | A13O_RS09825 or A13O_RS11970 or WP_001160187.1 | -
anteisoheptadecanoyl-Phosphatidylglycerophosphate phosphohydrolase | H2O + Phosphatidylglycerophosphate (14-methyl-hexadecanoyl, anteiso-C17) => Phosphatidylglycerol (14-methyl-hexadecanoyl, anteiso-C17) + phosphate | cytosol | 3.1.3.27 | (WP_000154049.1 or A13O_RS17505) or (A13O_RS12350 or WP_001256553.1) | -
anteisoheptadecanoyl-CDPdiacylglycerol-serine O-phosphatidyltransferase | CDP-1,2-dianteisoheptadecanoylglycerol (14-methyl-hexadecanoyl, anteiso-C17) + L-serine => CMP + H+ + Phosphatidylserine (14-methyl-hexadecanoyl, anteiso-C17) | cytosol | 2.7.8.8 | A13O_RS06220 | -

Subsystem: Glycerophospholipid metabolism